filtered-Reactions.tbl (DriesClose/Validation-PaRMMoSaHN): fluoroacetate and fluorothreonine biosynthesis
Organism: an organism or community that the file does not name
11 reactions and 2 genes.

1. Adenosine:phosphate alpha-D-ribosyltransferase (rxn01138_c0), EC 2.4.2.1
   Phosphate + Adenosine <=> Adenine + Ribose 1-phosphate  (cytosol)
   Genes: NOEMGP_01400

2. Deoxyadenosine:orthophosphate ribosyltransferase (rxn01859_c0), EC 2.4.2.1
   Phosphate + Deoxyadenosine <=> Adenine + deoxyribose-1-phosphate  (cytosol)
   Genes: NOEMGP_01400

3. Deoxyguanosine:orthophosphate ribosyltransferase (rxn01446_c0), EC 2.4.2.2, 2.4.2.4
   Phosphate + Deoxyguanosine <=> Guanine + deoxyribose-1-phosphate  (cytosol)
   Genes: NOEMGP_01400 or NOEMGP_05580

4. guanosine:phosphate alpha-D-ribosyltransferase (rxn01548_c0), EC 2.4.2.1
   Phosphate + Guanosine <=> Ribose 1-phosphate + Guanine  (cytosol)
   Genes: NOEMGP_01400

5. inosine:phosphate alpha-D-ribosyltransferase (rxn01358_c0), EC 2.4.2.1
   Phosphate + Inosine <=> Ribose 1-phosphate + HYXN  (cytosol)
   Genes: NOEMGP_01400

6. Deoxyinosine:orthophosphate ribosyltransferase (rxn01985_c0), EC 2.4.2.2, 2.4.2.4
   Phosphate + Deoxyinosine <=> HYXN + deoxyribose-1-phosphate  (cytosol)
   Genes: NOEMGP_01400 or NOEMGP_05580

7. deoxyuridine:orthophosphate 2-deoxy-D-ribosyltransferase (rxn01799_c0), EC 2.4.2.2, 2.4.2.4
   Phosphate + Deoxyuridine <=> Uracil + deoxyribose-1-phosphate  (cytosol)
   Genes: NOEMGP_01400 or NOEMGP_05580

8. purine-nucleoside:phosphate ribosyltransferase (rxn01684_c0), EC 2.4.2.1
   Phosphate + Nebularine <=> Ribose 1-phosphate + Purine  (cytosol)
   Genes: NOEMGP_01400

9. N-Ribosylnicotinamide:orthophosphate ribosyltransferase (rxn01646_c0), EC 2.4.2.1
   Phosphate + N-Ribosylnicotinamide => H+ + Ribose 1-phosphate + Nicotinamide  (cytosol)
   Genes: NOEMGP_01400

10. Nicotinate D-ribonucleoside:orthophosphate ribosyltransferase (rxn01647_c0), EC 2.4.2.1
   Phosphate + Nicotinate D-ribonucleoside => H+ + Ribose 1-phosphate + Niacin  (cytosol)
   Genes: NOEMGP_01400

11. Xanthosine:orthophosphate ribosyltransferase (rxn01649_c0), EC 2.4.2.1
   Phosphate + Xanthosine => Ribose 1-phosphate + XAN  (cytosol)
   Genes: NOEMGP_01400